output_pathwaytools_sf301 (PaulineGHG/aucomana): arsenic detoxification (yeast)
Organism: an organism or community that the file does not name
3 reactions and 1 gene.

1. arsenate reductase
   arsenate + glutathione + a glutaredoxin dithiol + 2 H+ -> arsenous acid + a [glutaredoxin]-glutathione disulfide + H2O  (cytosol)
   Genes: SF3536

2. RXN-21019
   arsenous acid + 3 glutathione -> arsenic triglutathione + 3 H2O  (cytosol)

3. RXN-22315
   arsenous acid <-> arsenite + H+  (cytosol)